A KEGG organism pathway
Organism: Algirhabdus cladophorae (Prokaryotes > Bacteria > Alphaproteobacteria > Algirhabdus)
Projected from a reference pathway through KEGG orthologs, so not all of it need apply to this organism.
Only part of this genome's gene assignments is listed here. (part 1 of 2)

## Reaction sequence 1 (genes listed for only part of it)
(1) Pyruvate <=> (S)-2-Acetolactate. (S)-2-Acetolactate + CO2 <=> 2 Pyruvate (R00226, EC 2.2.1.6). Catalysed by acetolactate synthase I/III small subunit: ilvN (ACIRQ6_06225).
(2) (S)-2-Acetolactate <=> 3-Hydroxy-3-methyl-2-oxobutanoic acid (R05071, EC 1.1.1.86). Catalysed by ketol-acid reductoisomerase: ilvC (ACIRQ6_11665).
(3) 3-Hydroxy-3-methyl-2-oxobutanoic acid <=> (R)-2,3-Dihydroxy-3-methylbutanoate. (R)-2,3-Dihydroxy-3-methylbutanoate + NADP+ <=> 3-Hydroxy-3-methyl-2-oxobutanoic acid + NADPH + H+ (R04440, EC 1.1.1.86). Catalysed by ketol-acid reductoisomerase: ilvC.
* Alternative to steps 2-3: (S)-2-Acetolactate => (R)-2,3-Dihydroxy-3-methylbutanoate. (R)-2,3-Dihydroxy-3-methylbutanoate + NADP+ <=> (S)-2-Acetolactate + NADPH + H+ (R04439, EC 1.1.1.86). Catalysed by ketol-acid reductoisomerase: ilvC.
(4) (R)-2,3-Dihydroxy-3-methylbutanoate <=> 3-Methyl-2-oxobutanoic acid. (R)-2,3-Dihydroxy-3-methylbutanoate <=> 3-Methyl-2-oxobutanoic acid + H2O (R04441, EC 4.2.1.9). Catalysed by dihydroxy-acid dehydratase: ilvD (ACIRQ6_15705).
(5) 3-Methyl-2-oxobutanoic acid <=> L-Valine. Reaction R01214.
(6) New starting compound: 2-Oxobutanoate <=> (S)-2-Aceto-2-hydroxybutanoate. Pyruvate + 2-Oxobutanoate <=> (S)-2-Aceto-2-hydroxybutanoate + CO2 (R08648, EC 2.2.1.6). Catalysed by acetolactate synthase I/III small subunit: ilvN.
(7) (S)-2-Aceto-2-hydroxybutanoate <=> (R)-3-Hydroxy-3-methyl-2-oxopentanoate (R05069, EC 1.1.1.86). Catalysed by ketol-acid reductoisomerase: ilvC.
(8) (R)-3-Hydroxy-3-methyl-2-oxopentanoate <=> (R)-2,3-Dihydroxy-3-methylpentanoate. (R)-2,3-Dihydroxy-3-methylpentanoate + NADP+ <=> (R)-3-Hydroxy-3-methyl-2-oxopentanoate + NADPH + H+ (R05068, EC 1.1.1.86). Catalysed by ketol-acid reductoisomerase: ilvC.
(9) (R)-2,3-Dihydroxy-3-methylpentanoate <=> (S)-3-Methyl-2-oxopentanoic acid. (R)-2,3-Dihydroxy-3-methylpentanoate <=> (S)-3-Methyl-2-oxopentanoic acid + H2O (R05070, EC 4.2.1.9). Catalysed by dihydroxy-acid dehydratase: ilvD.
(10) (S)-3-Methyl-2-oxopentanoic acid <=> L-Isoleucine. Reaction R02199.

## Reaction sequence 2 (genes listed for only part of it)
(1) D-Glyceraldehyde 3-phosphate + Pyruvate <=> 1-Deoxy-D-xylulose 5-phosphate. Pyruvate + D-Glyceraldehyde 3-phosphate <=> 1-Deoxy-D-xylulose 5-phosphate + CO2 (R05636, EC 2.2.1.7). Catalysed by 1-deoxy-D-xylulose-5-phosphate synthase: dxs (ACIRQ6_17875), dxs (ACIRQ6_18600).
(2) 1-Deoxy-D-xylulose 5-phosphate <=> 2-C-Methyl-D-erythritol 4-phosphate. 2-C-Methyl-D-erythritol 4-phosphate + NADP+ <=> 1-Deoxy-D-xylulose 5-phosphate + NADPH + H+ (R05688, EC 1.1.1.267). Catalysed by 1-deoxy-D-xylulose-5-phosphate reductoisomerase: dxr (ACIRQ6_07600).
(3) 2-C-Methyl-D-erythritol 4-phosphate <=> 4-(Cytidine 5'-diphospho)-2-C-methyl-D-erythritol. Reaction R05633.
(4) 4-(Cytidine 5'-diphospho)-2-C-methyl-D-erythritol <=> 2-Phospho-4-(cytidine 5'-diphospho)-2-C-methyl-D-erythritol. Reaction R05634.
(5) 2-Phospho-4-(cytidine 5'-diphospho)-2-C-methyl-D-erythritol <=> 2-C-Methyl-D-erythritol 2,4-cyclodiphosphate. Reaction R05637.
(6) 2-C-Methyl-D-erythritol 2,4-cyclodiphosphate <=> 1-Hydroxy-2-methyl-2-butenyl 4-diphosphate. 2-C-Methyl-D-erythritol 2,4-cyclodiphosphate + 2 Reduced ferredoxin <=> 1-Hydroxy-2-methyl-2-butenyl 4-diphosphate + H2O + 2 Oxidized ferredoxin (R08689, EC 1.17.7.1). Catalysed by (E)-4-hydroxy-3-methylbut-2-enyl-diphosphate synthase: ispG (ACIRQ6_05760). Alternatively: 1-Hydroxy-2-methyl-2-butenyl 4-diphosphate + H2O + Oxidized flavodoxin <=> 2-C-Methyl-D-erythritol 2,4-cyclodiphosphate + Reduced flavodoxin (R10859, EC 1.17.7.3). Catalysed by (E)-4-hydroxy-3-methylbut-2-enyl-diphosphate synthase: ispG.
(7) 1-Hydroxy-2-methyl-2-butenyl 4-diphosphate <=> Isopentenyl diphosphate. 1-Hydroxy-2-methyl-2-butenyl 4-diphosphate + 2 Reduced ferredoxin + 2 H+ <=> Isopentenyl diphosphate + 2 Oxidized ferredoxin + H2O (R05884, EC 1.17.7.4). Catalysed by 4-hydroxy-3-methylbut-2-en-1-yl diphosphate reductase: ispH (ACIRQ6_15230).
(8) Isopentenyl diphosphate <=> Dimethylallyl diphosphate (R01123, EC 5.3.3.2). Catalysed by isopentenyl-diphosphate Delta-isomerase: idi (ACIRQ6_18595).

## Reaction sequence 3 (genes listed for only part of it)
(1) Phosphoenolpyruvate + D-Erythrose 4-phosphate <=> 2-Dehydro-3-deoxy-D-arabino-heptonate 7-phosphate. Phosphoenolpyruvate + D-Erythrose 4-phosphate + H2O <=> 2-Dehydro-3-deoxy-D-arabino-heptonate 7-phosphate + Orthophosphate (R01826, EC 2.5.1.54). Catalysed by 3-deoxy-7-phosphoheptulonate synthase: ACIRQ6_07815.
(2) 2-Dehydro-3-deoxy-D-arabino-heptonate 7-phosphate <=> 3-Dehydroquinate. 2-Dehydro-3-deoxy-D-arabino-heptonate 7-phosphate <=> 3-Dehydroquinate + Orthophosphate (R03083, EC 4.2.3.4). Catalysed by 3-dehydroquinate synthase: aroB (ACIRQ6_08405).
(3) 3-Dehydroquinate <=> 3-Dehydroshikimate. 3-Dehydroquinate <=> 3-Dehydroshikimate + H2O (R03084, EC 4.2.1.10). Catalysed by 3-dehydroquinate dehydratase II: aroQ (ACIRQ6_03070).
(4) 3-Dehydroshikimate <=> Shikimate. Reaction R02413.
(5) Shikimate <=> Shikimate 3-phosphate. Reaction R02412.
(6) Shikimate 3-phosphate <=> 5-O-(1-Carboxyvinyl)-3-phosphoshikimate. Phosphoenolpyruvate + Shikimate 3-phosphate <=> Orthophosphate + 5-O-(1-Carboxyvinyl)-3-phosphoshikimate (R03460, EC 2.5.1.19). Catalysed by 3-phosphoshikimate 1-carboxyvinyltransferase: aroA (ACIRQ6_12890).
(7) 5-O-(1-Carboxyvinyl)-3-phosphoshikimate <=> Chorismate. 5-O-(1-Carboxyvinyl)-3-phosphoshikimate <=> Chorismate + Orthophosphate (R01714, EC 4.2.3.5). Catalysed by chorismate synthase: aroC (ACIRQ6_17810).

## Reaction sequence 4 (genes listed for only part of it)
(1) Chorismate <=> Anthranilate. Chorismate + Ammonia <=> Anthranilate + Pyruvate + H2O (R00985, EC 4.1.3.27). Catalysed by anthranilate synthase component I: trpE (ACIRQ6_06160); anthranilate synthase component II: ACIRQ6_06150. Alternatively: Chorismate + L-Glutamine <=> Anthranilate + Pyruvate + L-Glutamate (R00986, EC 4.1.3.27). Catalysed by anthranilate synthase component I: trpE; anthranilate synthase component II: ACIRQ6_06150.
(2) Anthranilate <=> N-(5-Phospho-D-ribosyl)anthranilate. Reaction R01073.
(3) N-(5-Phospho-D-ribosyl)anthranilate <=> 1-(2-Carboxyphenylamino)-1-deoxy-D-ribulose 5-phosphate. Reaction R03509.
(4) 1-(2-Carboxyphenylamino)-1-deoxy-D-ribulose 5-phosphate <=> Indoleglycerol phosphate. 1-(2-Carboxyphenylamino)-1-deoxy-D-ribulose 5-phosphate <=> Indoleglycerol phosphate + CO2 + H2O (R03508, EC 4.1.1.48). Catalysed by indole-3-glycerol phosphate synthase: trpC (ACIRQ6_06140).
(5) Indoleglycerol phosphate <=> L-Tryptophan. L-Serine + Indoleglycerol phosphate <=> L-Tryptophan + D-Glyceraldehyde 3-phosphate + H2O (R02722, EC 4.2.1.20). Catalysed by tryptophan synthase alpha chain: trpA (ACIRQ6_12760).

## Reaction sequence 5
(1) D-Glucose 1-phosphate <=> dTDP-glucose. dTTP + D-Glucose 1-phosphate <=> Diphosphate + dTDP-glucose (R02328, EC 2.7.7.24). Catalysed by glucose-1-phosphate thymidylyltransferase: rfbA (ACIRQ6_16470).
(2) dTDP-glucose <=> dTDP-4-oxo-6-deoxy-D-glucose. dTDP-glucose <=> dTDP-4-oxo-6-deoxy-D-glucose + H2O (R06513, EC 4.2.1.46). Catalysed by dTDP-glucose 4,6-dehydratase: rfbB (ACIRQ6_16460).
(3) dTDP-4-oxo-6-deoxy-D-glucose <=> dTDP-4-dehydro-beta-L-rhamnose (R06514, EC 5.1.3.13). Catalysed by dTDP-4-dehydrorhamnose 3,5-epimerase: rfbC (ACIRQ6_16455).
(4) dTDP-4-dehydro-beta-L-rhamnose <=> dTDP-L-rhamnose. dTDP-L-rhamnose + NADP+ <=> dTDP-4-dehydro-beta-L-rhamnose + NADPH + H+ (R02777, EC 1.1.1.133). Catalysed by dTDP-4-dehydrorhamnose reductase: rfbD (ACIRQ6_16465).

## Reaction sequence 6 (genes listed for only part of it)
(1) Lycopene <=> 1-Hydroxy-1,2-dihydrolycopene. Lycopene + H2O <=> 1-Hydroxy-1,2-dihydrolycopene (R07519, EC 4.2.1.131). Catalysed by carotenoid 1,2-hydratase: crtC (ACIRQ6_18420).
(2) 1-Hydroxy-1,2-dihydrolycopene <=> 3,4-Dehydrorhodopin. 1-Hydroxy-1,2-dihydrolycopene + Acceptor <=> 3,4-Dehydrorhodopin + Reduced acceptor (R07520, EC 1.3.99.27). Catalysed by 1-hydroxycarotenoid 3,4-desaturase: crtD (ACIRQ6_18675).
(3) 3,4-Dehydrorhodopin <=> Anhydrorhodovibrin. Reaction R07521.
(4) Anhydrorhodovibrin <=> Rhodovibrin. Anhydrorhodovibrin + H2O <=> Rhodovibrin (R07522, EC 4.2.1.131). Catalysed by carotenoid 1,2-hydratase: crtC.
(5) Rhodovibrin <=> Hydroxyspirilloxanthin (R07523, EC 1.3.99.27). Catalysed by 1-hydroxycarotenoid 3,4-desaturase: crtD.
(6) Hydroxyspirilloxanthin <=> Spirilloxanthin. Reaction R07524.

## Reaction sequence 7
(1) Dimethylallyl diphosphate + Isopentenyl diphosphate <=> Geranyl diphosphate. Dimethylallyl diphosphate + Isopentenyl diphosphate <=> Diphosphate + Geranyl diphosphate (R01658, EC 2.5.1.1). Catalysed by geranylgeranyl diphosphate synthase, type II: ACIRQ6_18670.
(2) Geranyl diphosphate + Isopentenyl diphosphate <=> trans,trans-Farnesyl diphosphate. Geranyl diphosphate + Isopentenyl diphosphate <=> Diphosphate + trans,trans-Farnesyl diphosphate (R02003, EC 2.5.1.10). Catalysed by geranylgeranyl diphosphate synthase, type II: ACIRQ6_18670.
(3) trans,trans-Farnesyl diphosphate + Isopentenyl diphosphate <=> Geranylgeranyl diphosphate. trans,trans-Farnesyl diphosphate + Isopentenyl diphosphate <=> Diphosphate + Geranylgeranyl diphosphate (R02061, EC 2.5.1.29). Catalysed by geranylgeranyl diphosphate synthase, type II: ACIRQ6_18670.

## Reaction sequence 8
(1) L-Serine <=> O-Acetyl-L-serine. L-Serine + Acetyl-CoA <=> O-Acetyl-L-serine + CoA (R00586, EC 2.3.1.30). Catalysed by serine O-acetyltransferase: cysE (ACIRQ6_08740).
(2) O-Acetyl-L-serine + Hydrogen sulfide <=> L-Cysteine. O-Acetyl-L-serine + Hydrogen sulfide <=> L-Cysteine + Acetate (R00897, EC 2.5.1.47). Catalysed by cysteine synthase: ACIRQ6_07305.

## Reaction sequence 9 (genes listed for only part of it)
(1) 3-Methyl-2-oxobutanoic acid + Acetyl-CoA <=> alpha-Isopropylmalate. Reaction R01213.
(2) alpha-Isopropylmalate <=> (2R,3S)-3-Isopropylmalate. alpha-Isopropylmalate <=> 2-Isopropylmaleate + H2O (R03968, EC 4.2.1.33). Catalysed by 3-isopropylmalate/(R)-2-methylmalate dehydratase large subunit: leuC (ACIRQ6_16030); 3-isopropylmalate/(R)-2-methylmalate dehydratase small subunit: leuD (ACIRQ6_16025). Then: (2R,3S)-3-Isopropylmalate <=> 2-Isopropylmaleate + H2O (R04001, EC 4.2.1.33). Catalysed by 3-isopropylmalate/(R)-2-methylmalate dehydratase large subunit: leuC; 3-isopropylmalate/(R)-2-methylmalate dehydratase small subunit: leuD.
(3) (2R,3S)-3-Isopropylmalate => 4-Methyl-2-oxopentanoate. Reaction R04426 then R01652.

## Reaction sequence 10 (genes listed for only part of it)
(1) 5-Phospho-alpha-D-ribose 1-diphosphate <=> 1-(5-Phospho-D-ribosyl)-ATP. 1-(5-Phospho-D-ribosyl)-ATP + Diphosphate <=> ATP + 5-Phospho-alpha-D-ribose 1-diphosphate (R01071, EC 2.4.2.17). Catalysed by ATP phosphoribosyltransferase: hisG (ACIRQ6_03565).
(2) 1-(5-Phospho-D-ribosyl)-ATP <=> Phosphoribosyl-AMP. 1-(5-Phospho-D-ribosyl)-ATP + H2O <=> Phosphoribosyl-AMP + Diphosphate (R04035, EC 3.6.1.31). Catalysed by phosphoribosyl-ATP pyrophosphohydrolase: ACIRQ6_09565.
(3) Phosphoribosyl-AMP <=> 5-(5-Phospho-D-ribosylaminoformimino)-1-(5-phosphoribosyl)-imidazole-4-carboxamide. Phosphoribosyl-AMP + H2O <=> 5-(5-Phospho-D-ribosylaminoformimino)-1-(5-phosphoribosyl)-imidazole-4-carboxamide (R04037, EC 3.5.4.19). Catalysed by phosphoribosyl-AMP cyclohydrolase: hisI (ACIRQ6_07680).
(4) 5-(5-Phospho-D-ribosylaminoformimino)-1-(5-phosphoribosyl)-imidazole-4-carboxamide <=> N-(5'-Phospho-D-1'-ribulosylformimino)-5-amino-1-(5''-phospho-D-ribosyl)-4-imidazolecarboxamide (R04640, EC 5.3.1.16). Catalysed by phosphoribosylformimino-5-aminoimidazole carboxamide ribotide isomerase: hisA (ACIRQ6_09555).
(5) N-(5'-Phospho-D-1'-ribulosylformimino)-5-amino-1-(5''-phospho-D-ribosyl)-4-imidazolecarboxamide <=> D-erythro-1-(Imidazol-4-yl)glycerol 3-phosphate. N-(5'-Phospho-D-1'-ribulosylformimino)-5-amino-1-(5''-phospho-D-ribosyl)-4-imidazolecarboxamide + L-Glutamine <=> D-erythro-1-(Imidazol-4-yl)glycerol 3-phosphate + 1-(5'-Phosphoribosyl)-5-amino-4-imidazolecarboxamide + L-Glutamate (R04558, EC 4.3.2.10). Catalysed by imidazole glycerol-phosphate synthase subunit HisF: hisF (ACIRQ6_09560); imidazole glycerol-phosphate synthase subunit HisH: hisH (ACIRQ6_09545).
(6) D-erythro-1-(Imidazol-4-yl)glycerol 3-phosphate <=> 3-(Imidazol-4-yl)-2-oxopropyl phosphate. Reaction R03457.
(7) 3-(Imidazol-4-yl)-2-oxopropyl phosphate <=> L-Histidinol phosphate. Reaction R03243.
(8) L-Histidinol phosphate <=> L-Histidinol. Reaction R03013.
(9) L-Histidinol <=> L-Histidinal. L-Histidinol + NAD+ <=> L-Histidinal + NADH + H+ (R03012, EC 1.1.1.23). Catalysed by histidinol dehydrogenase: hisD (ACIRQ6_09495).
(10) L-Histidinal <=> L-Histidine. L-Histidinal + H2O + NAD+ <=> L-Histidine + NADH + H+ (R01163, EC 1.1.1.23). Catalysed by histidinol dehydrogenase: hisD.

## Reaction sequence 11 (genes listed for only part of it)
(1) L-Glutamate <=> L-Glutamyl-tRNA(Glu). tRNA(Glu) + L-Glutamate + ATP <=> L-Glutamyl-tRNA(Glu) + Diphosphate + AMP (R05578, EC 6.1.1.17). Catalysed by glutamyl-tRNA synthetase: gltX (ACIRQ6_06115), gltX (ACIRQ6_10165).
(2) L-Glutamyl-tRNA(Glu) <=> (S)-4-Amino-5-oxopentanoate. Reaction R04109.
(3) (S)-4-Amino-5-oxopentanoate <=> 5-Aminolevulinate. Reaction R02272.
(4) 5-Aminolevulinate <=> Porphobilinogen. 2 5-Aminolevulinate <=> Porphobilinogen + 2 H2O (R00036, EC 4.2.1.24). Catalysed by porphobilinogen synthase: hemB (ACIRQ6_08005).
(5) Porphobilinogen <=> Hydroxymethylbilane. 4 Porphobilinogen + H2O <=> Hydroxymethylbilane + 4 Ammonia (R00084, EC 2.5.1.61). Catalysed by hydroxymethylbilane synthase: hemC (ACIRQ6_13860).
(6) Hydroxymethylbilane <=> Uroporphyrinogen III. Hydroxymethylbilane <=> Uroporphyrinogen III + H2O (R03165, EC 4.2.1.75). Catalysed by uroporphyrinogen-III synthase: ACIRQ6_16765.
(7) Uroporphyrinogen III <=> Coproporphyrinogen III. Uroporphyrinogen III <=> Coproporphyrinogen III + 4 CO2 (R03197, EC 4.1.1.37). Catalysed by uroporphyrinogen decarboxylase: hemE (ACIRQ6_13855).
(8) Coproporphyrinogen III <=> Protoporphyrinogen IX. Coproporphyrinogen III + Oxygen <=> Protoporphyrinogen IX + 2 CO2 + 2 H2O (R03220, EC 1.3.3.3). Catalysed by coproporphyrinogen III oxidase: hemF (ACIRQ6_13810).
(9) Protoporphyrinogen IX => Protoporphyrin. Reaction R03222 or R09489 or R12605.
(10) Protoporphyrin <=> Heme. Protoporphyrin + Fe2+ <=> Heme + 2 H+ (R00310, EC 4.98.1.1). Catalysed by protoporphyrin/coproporphyrin ferrochelatase: hemH (ACIRQ6_17095).

## Reaction sequence 12 (genes listed for only part of it)
(1) Chorismate <=> 4-Hydroxybenzoate. Reaction R01302.
(2) 4-Hydroxybenzoate + all-trans-Polyprenyl diphosphate <=> 4-Hydroxy-3-polyprenylbenzoate. all-trans-Polyprenyl diphosphate + 4-Hydroxybenzoate <=> 4-Hydroxy-3-polyprenylbenzoate + Diphosphate (R05000, EC 2.5.1.39). Catalysed by 4-hydroxybenzoate polyprenyltransferase: ubiA (ACIRQ6_00810).
(3) 4-Hydroxy-3-polyprenylbenzoate <=> 2-Polyprenylphenol. Reaction R04985.
(4) 2-Polyprenylphenol <=> 2-Polyprenyl-6-hydroxyphenol. Reaction R08768.
(5) 2-Polyprenyl-6-hydroxyphenol <=> 2-Polyprenyl-6-methoxyphenol. 2-Polyprenyl-6-hydroxyphenol + S-Adenosyl-L-methionine <=> 2-Polyprenyl-6-methoxyphenol + S-Adenosyl-L-homocysteine (R08769, EC 2.1.1.222). Catalysed by 2-polyprenyl-6-hydroxyphenyl methylase / 3-demethylubiquinone-9 3-methyltransferase: ubiG (ACIRQ6_05930), ubiG (ACIRQ6_17125).
(6) 2-Polyprenyl-6-methoxyphenol <=> 2-Methoxy-6-all-trans-polyprenyl-1,4-benzoquinol. 2-Polyprenyl-6-methoxyphenol + Oxygen <=> 2-Methoxy-6-all-trans-polyprenyl-1,4-benzoquinol + H2O (R12658, EC 1.14.13.-). Catalysed by 2-octaprenyl-6-methoxyphenol hydroxylase: ACIRQ6_11635, ACIRQ6_18350.
(7) 2-Methoxy-6-all-trans-polyprenyl-1,4-benzoquinol <=> 5-Methoxy-2-methyl-3-(all-trans-polyprenyl)benzene-1,4-diol. S-Adenosyl-L-methionine + 2-Methoxy-6-all-trans-polyprenyl-1,4-benzoquinol <=> S-Adenosyl-L-homocysteine + 5-Methoxy-2-methyl-3-(all-trans-polyprenyl)benzene-1,4-diol (R09737, EC 2.1.1.201). Catalysed by demethylmenaquinone methyltransferase / 2-methoxy-6-polyprenyl-1,4-benzoquinol methylase: ubiE (ACIRQ6_16560).
(8) 5-Methoxy-2-methyl-3-(all-trans-polyprenyl)benzene-1,4-diol <=> 3-Demethylubiquinol. Reaction R12067.
(9) 3-Demethylubiquinol <=> Ubiquinol. S-Adenosyl-L-methionine + 3-Demethylubiquinol <=> S-Adenosyl-L-homocysteine + Ubiquinol (R12657, EC 2.1.1.64). Catalysed by 2-polyprenyl-6-hydroxyphenyl methylase / 3-demethylubiquinone-9 3-methyltransferase: ubiG.

## Reaction sequence 13 (genes listed for only part of it)
(1) D-Glucose 1-phosphate <=> ADP-glucose. ATP + D-Glucose 1-phosphate <=> Diphosphate + ADP-glucose (R00948, EC 2.7.7.27). Catalysed by glucose-1-phosphate adenylyltransferase: glgC (ACIRQ6_00730).
(2) ADP-glucose <=> Amylose. ADP-glucose + Amylose <=> ADP + Amylose (R02421, EC 2.4.1.21). Catalysed by starch synthase: glgA (ACIRQ6_00725).
(3) Amylose <=> Starch (R02110, EC 2.4.1.18). Catalysed by 1,4-alpha-glucan branching enzyme: glgB (ACIRQ6_00735).
(4) Starch <=> Maltodextrin. Starch + n H2O <=> (n+1) Maltodextrin (R11261, EC 3.2.1.68). Catalysed by isoamylase: glgX (ACIRQ6_00720).
(5) Maltodextrin <=> 1-alpha-D-[(1->4)-alpha-D-Glucosyl](n-1)-alpha-D-glucopyranoside. Reaction R01824.
(6) 1-alpha-D-[(1->4)-alpha-D-Glucosyl](n-1)-alpha-D-glucopyranoside <=> alpha,alpha-Trehalose. Reaction R11256.

## Reaction sequence 14 (genes listed for only part of it)
(1) Ammonia <=> L-Glutamine. Reaction R00253.
(2) L-Glutamine <=> Carbamoyl phosphate. 2 ATP + L-Glutamine + HCO3- + H2O <=> 2 ADP + Orthophosphate + L-Glutamate + Carbamoyl phosphate (R00575, EC 6.3.5.5). Catalysed by carbamoyl-phosphate synthase large subunit: carB (ACIRQ6_03905); carbamoyl-phosphate synthase small subunit: carA (ACIRQ6_11615).
(3) Carbamoyl phosphate <=> L-Citrulline. Carbamoyl phosphate + L-Ornithine <=> Orthophosphate + L-Citrulline (R01398, EC 2.1.3.3). Catalysed by ornithine carbamoyltransferase: argF (ACIRQ6_04070).
(4) L-Citrulline <=> N-(L-Arginino)succinate. Reaction R01954.
(5) N-(L-Arginino)succinate <=> L-Arginine. N-(L-Arginino)succinate <=> Fumarate + L-Arginine (R01086, EC 4.3.2.1). Catalysed by argininosuccinate lyase: argH (ACIRQ6_01065).
(6) L-Arginine <=> CO2 + Ammonia. Reaction R13308.

## Further reactions
* Geranylgeranyl diphosphate <=> Prephytoene diphosphate. 2 Geranylgeranyl diphosphate <=> Diphosphate + Prephytoene diphosphate (R02065, EC 2.5.1.32). Catalysed by 15-cis-phytoene synthase: crtB (ACIRQ6_18430).
* Prephytoene diphosphate <=> 15-cis-Phytoene. Prephytoene diphosphate <=> Diphosphate + 15-cis-Phytoene (R04218, EC 2.5.1.32). Catalysed by 15-cis-phytoene synthase: crtB.
* Acetyl-CoA <=> Acetoacetyl-CoA. 2 Acetyl-CoA <=> CoA + Acetoacetyl-CoA (R00238, EC 2.3.1.9). Catalysed by acetyl-CoA C-acetyltransferase: ACIRQ6_18405.
* Glycolate + Oxygen <=> Glyoxylate + Hydrogen peroxide (R00475, EC 1.1.3.15). Catalysed by glycolate dehydrogenase iron-sulfur subunit: glcF (ACIRQ6_13675).
* Glycine <=> L-Serine. 5,10-Methylenetetrahydrofolate + Glycine + H2O <=> Tetrahydrofolate + L-Serine (R00945, EC 2.1.2.1). Catalysed by glycine hydroxymethyltransferase: glyA (ACIRQ6_01900).
* Glycine <=> Ammonia. Glycine + Tetrahydrofolate + NAD+ <=> 5,10-Methylenetetrahydrofolate + Ammonia + CO2 + NADH + H+ (R01221, EC 1.4.1.27). Catalysed by dihydrolipoyl dehydrogenase: lpdA (ACIRQ6_03130), lpdA (ACIRQ6_05835).
* GTP <=> 2,5-Diamino-6-(5-phospho-D-ribosylamino)pyrimidin-4(3H)-one. GTP + 4 H2O <=> Formate + 2,5-Diamino-6-(5-phospho-D-ribosylamino)pyrimidin-4(3H)-one + 2 Orthophosphate (R00425, EC 3.5.4.25). Catalysed by GTP cyclohydrolase II: ribA (ACIRQ6_18315); 3,4-dihydroxy 2-butanone 4-phosphate synthase / GTP cyclohydrolase II: ribB (ACIRQ6_11500).
* 2,5-Diamino-6-(5-phospho-D-ribosylamino)pyrimidin-4(3H)-one <=> 5-Amino-6-(5'-phosphoribosylamino)uracil. 2,5-Diamino-6-(5-phospho-D-ribosylamino)pyrimidin-4(3H)-one + H2O <=> 5-Amino-6-(5'-phosphoribosylamino)uracil + Ammonia (R03459, EC 3.5.4.26). Catalysed by diaminohydroxyphosphoribosylaminopyrimidine deaminase / 5-amino-6-(5-phosphoribosylamino)uracil reductase: ribD (ACIRQ6_11525).
* 5-Amino-6-(5'-phosphoribosylamino)uracil <=> 5-Amino-6-(5'-phospho-D-ribitylamino)uracil. 5-Amino-6-(5'-phospho-D-ribitylamino)uracil + NADP+ <=> 5-Amino-6-(5'-phosphoribosylamino)uracil + NADPH + H+ (R03458, EC 1.1.1.193). Catalysed by diaminohydroxyphosphoribosylaminopyrimidine deaminase / 5-amino-6-(5-phosphoribosylamino)uracil reductase: ribD.
* D-Ribulose 5-phosphate <=> L-3,4-Dihydroxybutan-2-one 4-phosphate. D-Ribulose 5-phosphate <=> L-3,4-Dihydroxybutan-2-one 4-phosphate + Formate (R07281, EC 4.1.99.12). Catalysed by 3,4-dihydroxy 2-butanone 4-phosphate synthase / GTP cyclohydrolase II: ribB.
* Demethylmenaquinol <=> Menaquinol. Demethylmenaquinol + S-Adenosyl-L-methionine <=> Menaquinol + S-Adenosyl-L-homocysteine (R09736, EC 2.1.1.163). Catalysed by demethylmenaquinone methyltransferase / 2-methoxy-6-polyprenyl-1,4-benzoquinol methylase: ubiE.
* Glycine <=> 5-Aminolevulinate. Succinyl-CoA + Glycine <=> 5-Aminolevulinate + CoA + CO2 (R00830, EC 2.3.1.37). Catalysed by 5-aminolevulinate synthase: hemA (ACIRQ6_05750), hemA (ACIRQ6_18500).
* Uroporphyrinogen III <=> Precorrin 2. 2 S-Adenosyl-L-methionine + Uroporphyrinogen III <=> 2 S-Adenosyl-L-homocysteine + Precorrin 2 (R03194, EC 2.1.1.107). Catalysed by uroporphyrin-III C-methyltransferase: cobA (ACIRQ6_06660).
* Anthraniloyl-CoA <=> 2-Methylquinolin-4-ol. Anthraniloyl-CoA + 2 Malonyl-CoA <=> 2-Methylquinolin-4-ol + 3 CO2 + 3 CoA (R12049, EC 2.3.1.-). Catalysed by acyl carrier protein: ACIRQ6_08460.
* Indoleglycerol phosphate <=> Indole. Indoleglycerol phosphate <=> Indole + D-Glyceraldehyde 3-phosphate (R02340, EC 4.2.1.20). Catalysed by tryptophan synthase alpha chain: trpA.
* L-Methionine <=> S-Adenosyl-L-methionine. Orthophosphate + Diphosphate + S-Adenosyl-L-methionine <=> ATP + L-Methionine + H2O (R00177, EC 2.5.1.6). Catalysed by S-adenosylmethionine synthetase: metK (ACIRQ6_12900).
* (2S,4S)-4-Hydroxy-2,3,4,5-tetrahydrodipicolinate <=> 2,3,4,5-Tetrahydrodipicolinate. 2,3,4,5-Tetrahydrodipicolinate + NAD+ + H2O <=> (2S,4S)-4-Hydroxy-2,3,4,5-tetrahydrodipicolinate + NADH + H+ (R04198, EC 1.17.1.8). Catalysed by 4-hydroxy-tetrahydrodipicolinate reductase: dapB (ACIRQ6_00120).
* (2S,4S)-4-Hydroxy-2,3,4,5-tetrahydrodipicolinate <=> 2,3,4,5-Tetrahydrodipicolinate. 2,3,4,5-Tetrahydrodipicolinate + NADP+ + H2O <=> (2S,4S)-4-Hydroxy-2,3,4,5-tetrahydrodipicolinate + NADPH + H+ (R04199, EC 1.17.1.8). Catalysed by 4-hydroxy-tetrahydrodipicolinate reductase: dapB.
* LL-2,6-Diaminoheptanedioate <=> meso-2,6-Diaminoheptanedioate (R02735, EC 5.1.1.7). Catalysed by diaminopimelate epimerase: dapF (ACIRQ6_17765).
* meso-2,6-Diaminoheptanedioate <=> L-Lysine. meso-2,6-Diaminoheptanedioate <=> L-Lysine + CO2 (R00451, EC 4.1.1.20). Catalysed by diaminopimelate decarboxylase: lysA (ACIRQ6_01085).
* Citrate <=> cis-Aconitate. Citrate <=> cis-Aconitate + H2O (R01325, EC 4.2.1.3). Catalysed by aconitate hydratase A / 2-methylisocitrate dehydratase: acnA (ACIRQ6_09015).
* cis-Aconitate <=> Isocitrate. Isocitrate <=> cis-Aconitate + H2O (R01900, EC 4.2.1.3). Catalysed by aconitate hydratase A / 2-methylisocitrate dehydratase: acnA.
* (S)-Malate <=> Oxaloacetate. (S)-Malate + NAD+ <=> Oxaloacetate + NADH + H+ (R00342, EC 1.1.1.37). Catalysed by malate dehydrogenase: mdh (ACIRQ6_03175).
* 3-Methyl-2-oxobutanoic acid <=> 2-Dehydropantoate. 5,10-Methylenetetrahydrofolate + 3-Methyl-2-oxobutanoic acid + H2O <=> Tetrahydrofolate + 2-Dehydropantoate (R01226, EC 2.1.2.11). Catalysed by 3-methyl-2-oxobutanoate hydroxymethyltransferase: panB (ACIRQ6_03470).
* (R)-Pantoate + beta-Alanine <=> Pantothenate. ATP + (R)-Pantoate + beta-Alanine <=> AMP + Diphosphate + Pantothenate (R02473, EC 6.3.2.1). Catalysed by pantoate--beta-alanine ligase: panC (ACIRQ6_03475).
* O-Phospho-L-homoserine <=> L-Threonine. O-Phospho-L-homoserine + H2O <=> L-Threonine + Orthophosphate (R01466, EC 4.2.3.1). Catalysed by threonine synthase: thrC (ACIRQ6_13175).
* gamma-Carotene <=> 1'-Hydroxy-gamma-carotene. gamma-Carotene + H2O <=> 1'-Hydroxy-gamma-carotene (R07516, EC 4.2.1.131). Catalysed by carotenoid 1,2-hydratase: crtC.
* Prephenate <=> Phenylpyruvate. Prephenate <=> Phenylpyruvate + H2O + CO2 (R01373, EC 4.2.1.51, 4.2.1.91). Catalysed by cyclohexadienyl dehydratase: ACIRQ6_18045.
* L-Arogenate <=> L-Phenylalanine. L-Arogenate <=> L-Phenylalanine + H2O + CO2 (R00691, EC 4.2.1.51, 4.2.1.91). Catalysed by cyclohexadienyl dehydratase: ACIRQ6_18045.
* trans,trans-Farnesyl diphosphate <=> di-trans,poly-cis-Undecaprenyl diphosphate. trans,trans-Farnesyl diphosphate + 8 Isopentenyl diphosphate <=> di-trans,poly-cis-Undecaprenyl diphosphate + 8 Diphosphate (R06447, EC 2.5.1.31). Catalysed by undecaprenyl diphosphate synthase: uppS (ACIRQ6_07590).
* Acyl-carrier protein + Malonyl-CoA <=> Malonyl-[acyl-carrier protein]. Malonyl-CoA + Acyl-carrier protein <=> CoA + Malonyl-[acyl-carrier protein] (R01626, EC 2.3.1.39). Catalysed by [acyl-carrier-protein] S-malonyltransferase: fabD (ACIRQ6_08855).
* Ultra-long-chain mono-unsaturated 3-oxo-fatty acyl-[acyl-carrier protein] <=> Ultra-long-chain mono-unsaturated (3R)-3-hydroxyacyl-[acyl-carrier protein]. Ultra-long-chain mono-unsaturated (3R)-3-hydroxyacyl-[acyl-carrier protein] + NADP+ <=> Ultra-long-chain mono-unsaturated 3-oxo-fatty acyl-[acyl-carrier protein] + NADPH + H+ (R13267, EC 1.1.1.-). Catalysed by meromycolic acid 3-oxoacyl-[acyl-carrier protein] reductase: ACIRQ6_02410.
* Ultra-long-chain di-unsaturated 3-oxo-fatty acyl-[acyl-carrier protein] <=> Ultra-long-chain di-unsaturated (3R)-3-hydroxyacyl-[acyl-carrier protein]. Ultra-long-chain di-unsaturated (3R)-3-hydroxyacyl-[acyl-carrier protein] + NADP+ <=> Ultra-long-chain di-unsaturated 3-oxo-fatty acyl-[acyl-carrier protein] + NADPH + H+ (R13271, EC 1.1.1.-). Catalysed by meromycolic acid 3-oxoacyl-[acyl-carrier protein] reductase: ACIRQ6_02410.
* Acetyl-CoA <=> Malonyl-CoA. ATP + Acetyl-CoA + HCO3- <=> ADP + Orthophosphate + Malonyl-CoA (R00742, EC 6.4.1.2). Catalysed by acetyl-CoA carboxylase, biotin carboxylase subunit: accC (ACIRQ6_11225); acetyl-CoA carboxylase carboxyl transferase subunit alpha: ACIRQ6_01120; acetyl-CoA carboxylase carboxyl transferase subunit beta: accD (ACIRQ6_15715); acetyl-CoA carboxylase biotin carboxyl carrier protein: accB (ACIRQ6_11220).
* Acetaldehyde <=> Acetate. Acetaldehyde + NAD+ + H2O <=> Acetate + NADH + H+ (R00710, EC 1.2.1.3). Catalysed by aldehyde dehydrogenase (NAD+): ACIRQ6_00035.
* Malonyl-CoA <=> Dodecanoyl-[acyl-carrier protein]. Malonyl-CoA + Acetyl-CoA <=> Dodecanoyl-[acyl-carrier protein] (R11671). Catalysed by 3-oxoacyl-[acyl-carrier protein] reductase: fabG (ACIRQ6_08850); enoyl-[acyl-carrier protein] reductase I: fabI (ACIRQ6_06185); [acyl-carrier-protein] S-malonyltransferase: fabD.

The pathway described above: Biosynthesis of secondary metabolites - Algirhabdus cladophorae
KEGG pathway acld01110
Class: Pathway map
